One subsystem of SRR9220682.asm1 (Gibbons-Lab/2021_microbiome_course_data), a genome-scale metabolic model of an organism or community that the file does not name: 21 reactions and 1 gene.
The model file names no subsystems; reactions are grouped by the subsystem or pathway that their identifiers have in BiGG, VMH, KEGG or MetaCyc, so a group may be only a fragment of its pathway.

- (R)-3-Hydroxyoctanoyl-[acyl-carrier protein] + Coenzyme A ⇌ Acyl carrier protein + (R)-Hydroxyoctanoyl-CoA in the cytosol. 3 Hydroxyacyl ACPCoA Transacylase, no gene assigned.
- 3-Oxooctanoyl-CoA + H+ + Nicotinamide adenine dinucleotide phosphate - reduced ⇌ (R)-Hydroxyoctanoyl-CoA + Nicotinamide adenine dinucleotide phosphate in the cytosol. 3R  3 Hydroxyacyl CoANADP oxidoreductase (EC 1.1.1.36), encoded by k141_96_131.
- 3-Oxodecanoyl-CoA + H+ + Nicotinamide adenine dinucleotide phosphate - reduced ⇌ (R)-Hydroxydecanoyl-CoA + Nicotinamide adenine dinucleotide phosphate in the cytosol. 3R  3 Hydroxyacyl CoANADP oxidoreductase (EC 1.1.1.36), encoded by k141_96_131.
- 3-Oxododecanoyl-CoA + H+ + Nicotinamide adenine dinucleotide phosphate - reduced ⇌ (R)-3-Hydroxydodecanoyl-CoA + Nicotinamide adenine dinucleotide phosphate in the cytosol. R  Hydroxyacyl CoANADP oxidoreductase, encoded by k141_96_131.
- 3 oxo 5Z dodedecenyl CoA + H+ + Nicotinamide adenine dinucleotide phosphate - reduced ⇌ (R)-Hydroxydodecanoyl-5-en-CoA + Nicotinamide adenine dinucleotide phosphate in the cytosol. R  Hydroxyacyl CoANADP oxidoreductase, encoded by k141_96_131.
- 3 oxo 6Z dodedecenyl CoA + H+ + Nicotinamide adenine dinucleotide phosphate - reduced ⇌ 3 hydroxy 6Z dodedecenyl CoA + Nicotinamide adenine dinucleotide phosphate in the cytosol. R  Hydroxyacyl CoANADP oxidoreductase, encoded by k141_96_131.
- 3-Oxotetradecanoyl-CoA + H+ + Nicotinamide adenine dinucleotide phosphate - reduced ⇌ (R)-3-hydroxytetradecanoyl-coa + Nicotinamide adenine dinucleotide phosphate in the cytosol. 3R  3 Hydroxyacyl CoANADP oxidoreductase (EC 1.1.1.36), encoded by k141_96_131.
- 3 oxo 5Z tetradecenyl CoA + H+ + Nicotinamide adenine dinucleotide phosphate - reduced ⇌ 3 hydroxy 5Z tetradecenyl CoA + Nicotinamide adenine dinucleotide phosphate in the cytosol. R  Hydroxyacyl CoANADP oxidoreductase, encoded by k141_96_131.
- 3 oxo 7Z tetradecenyl CoA + H+ + Nicotinamide adenine dinucleotide phosphate - reduced ⇌ (R)-3-hydroxy-cis-myristol-7-eoyl-CoA + Nicotinamide adenine dinucleotide phosphate in the cytosol. R  Hydroxyacyl CoANADP oxidoreductase, encoded by k141_96_131.
- 3 oxo 5Z 8Z tetradec dienyl CoA + H+ + Nicotinamide adenine dinucleotide phosphate - reduced ⇌ 3 hydroxy 5Z 8Z tetradecedienyl CoA + Nicotinamide adenine dinucleotide phosphate in the cytosol. R  Hydroxyacyl CoANADP oxidoreductase, encoded by k141_96_131.
- 3-Oxohexanoyl-CoA + H+ + Nicotinamide adenine dinucleotide phosphate - reduced ⇌ (R)-Hydroxyhexanoyl-CoA + Nicotinamide adenine dinucleotide phosphate in the cytosol. 3R  3 Hydroxyacyl CoANADP oxidoreductase (EC 1.1.1.36), encoded by k141_96_131.
- 3 oxoheptanoyl CoA + H+ + Nicotinamide adenine dinucleotide phosphate - reduced ⇌ 3 Hydroxyheptanoyl CoA + Nicotinamide adenine dinucleotide phosphate in the cytosol. 3R  3 Hydroxyacyl CoANADP oxidoreductase, encoded by k141_96_131.
- 3 Oxononanoyl CoA + H+ + Nicotinamide adenine dinucleotide phosphate - reduced ⇌ 3 Hydroxynonanoyl CoA + Nicotinamide adenine dinucleotide phosphate in the cytosol. 3R  3 Hydroxyacyl CoANADP oxidoreductase, encoded by k141_96_131.
- 3 Oxophenyldecanoyl CoA + H+ + Nicotinamide adenine dinucleotide phosphate - reduced ⇌ 3 Hydroxyphenyldecanoyl CoA + Nicotinamide adenine dinucleotide phosphate in the cytosol. R  Hydroxyacyl CoANADP oxidoreductase, encoded by k141_96_131.
- 3 Oxophenylbutanoyl CoA + H+ + Nicotinamide adenine dinucleotide phosphate - reduced ⇌ 3 Hydroxyphenylbutanoyl CoA + Nicotinamide adenine dinucleotide phosphate in the cytosol. R  Hydroxyacyl CoANADP oxidoreductase, encoded by k141_96_131.
- 3 Oxophenylpentanoyl CoA + H+ + Nicotinamide adenine dinucleotide phosphate - reduced ⇌ 3 Hydroxyphenylpentanoyl CoA + Nicotinamide adenine dinucleotide phosphate in the cytosol. R  Hydroxyacyl CoANADP oxidoreductase, encoded by k141_96_131.
- 3 Oxophenylhexanoyl CoA + H+ + Nicotinamide adenine dinucleotide phosphate - reduced ⇌ 3 Hydroxyphenylhexanoyl CoA + Nicotinamide adenine dinucleotide phosphate in the cytosol. R  Hydroxyacyl CoANADP oxidoreductase, encoded by k141_96_131.
- 3 Oxophenylheptanoyl CoA + H+ + Nicotinamide adenine dinucleotide phosphate - reduced ⇌ 3 Hydroxyphenylheptanoyl CoA + Nicotinamide adenine dinucleotide phosphate in the cytosol. R  Hydroxyacyl CoANADP oxidoreductase, encoded by k141_96_131.
- 3 Oxophenyloctanoyl CoA + H+ + Nicotinamide adenine dinucleotide phosphate - reduced ⇌ 3 Hydroxyphenyloctanoyl CoA + Nicotinamide adenine dinucleotide phosphate in the cytosol. R  Hydroxyacyl CoANADP oxidoreductase, encoded by k141_96_131.
- 3 Oxophenylnonanoyl CoA + H+ + Nicotinamide adenine dinucleotide phosphate - reduced ⇌ 3 Hydroxyphenylnonanoyl CoA + Nicotinamide adenine dinucleotide phosphate in the cytosol. R  Hydroxyacyl CoANADP oxidoreductase, encoded by k141_96_131.
- 3 Oxo 6 acetylthiohexanoyl CoA + H+ + Nicotinamide adenine dinucleotide phosphate - reduced ⇌ 3 Hydroxy 6 acetylthiohexanoyl CoA + Nicotinamide adenine dinucleotide phosphate in the cytosol. R  Hydroxyacyl CoANADP oxidoreductase, encoded by k141_96_131.

Subsystem: PHAs Metabolism